Nucleotide Salvage Pathway in Vibrio genomosp F10 str ZF 129
Subsystem of EMBL GEMs Vibrio genomosp F10 str ZF 129, a genome-scale metabolic model of Vibrio genomosp F10 str ZF 129. It holds 125 reactions and 72 genes.
The model file names no subsystems; reactions are grouped by the subsystem or pathway that their identifiers have in BiGG, VMH, KEGG or MetaCyc, so a group may be only a fragment of its pathway.

reaction | equation | compartment | EC | gene rule | PMID
23PDE2pp: 2',3'-cyclic-nucleotide phosphodiesterase (UMP) (periplasm) | 2',3'-Cyclic UMP + H2O => 3'-UMP + H+ | periplasm | 3.1.4.16 | WP_017036055.1 | -
3NTD2pp: 3'-nucleotidase (UMP) (periplasm) | 3'-UMP + H2O => Phosphate + Uridine | periplasm | 3.1.3.6 | WP_017036055.1 | -
23PDE4pp: 2',3'-cyclic-nucleotide phosphodiesterase (CMP) (periplasm) | 2',3'-Cyclic CMP + H2O => 3'-cmp + H+ | periplasm | 3.1.4.16 | WP_017036055.1 | -
3NTD4pp: 3'-nucleotidase (CMP) (periplasm) | 3'-cmp + H2O => Cytidine + Phosphate | periplasm | 3.1.3.6 | WP_017036055.1 | -
23PDE7pp: 2',3'-cyclic-nucleotide phosphodiesterase (AMP) (periplasm) | 2',3'-Cyclic AMP + H2O => 3'-AMP + H+ | periplasm | 3.1.4.16 | WP_017036055.1 | -
3NTD7pp: 3'-nucleotidase (AMP) (periplasm) | 3'-AMP + H2O => Adenosine + Phosphate | periplasm | 3.1.3.6 | WP_017036055.1 | -
23PDE9pp: 2',3'-cyclic-nucleotide phosphodiesterase (GMP) (periplasm) | 2',3'-Cyclic GMP + H2O => 3'-GMP + H+ | periplasm | 3.1.4.16 | WP_017036055.1 | -
3NTD9pp: 3'-nucleotidase (GMP) (periplasm) | 3'-GMP + H2O => Guanosine + Phosphate | periplasm | 3.1.3.6 | WP_017036055.1 | -
ADK1: Adenylate kinase | AMP + ATP <=> 2 ADP | cytosol | 2.7.4.3 | WP_017033189.1 | -
ADK3: Adentylate kinase (GTP) | AMP + GTP <=> ADP + GDP | cytosol | 2.7.4.4 | WP_017033189.1 | -
ADNCYC: Adenylate cyclase | ATP => CAMP + Diphosphate | cytosol | 4.6.1.1 | WP_017036836.1 or WP_017040907.1 or WP_017040976.1 | -
PDE1: 3',5'-cyclic-nucleotide phosphodiesterase | CAMP + H2O => AMP + H+ | cytosol | 3.1.4.53 | WP_017035542.1 or WP_017039684.1 or WP_017040892.1 or WP_017041042.1 or WP_017041675.1 or WP_017041949.1 | -
AP4AS: Ap4A synthetase | 2 ATP + H+ => P1,P4-Bis(5'-adenosyl) tetraphosphate + Diphosphate | cytosol | 2.7.7 | WP_017039573.1 | -
AP4AH: Ap4A hydrolase | P1,P4-Bis(5'-adenosyl) tetraphosphate + H2O => 2 ADP + 2 H+ | cytosol | 3.6.1.41 | WP_017040721.1 | -
ATPHs: ATP amine hydrolysis (spontaneous) | ATP + H+ + H2O => ITP + Ammonium | cytosol | 3.5.4.18 | none (spontaneous) | -
ADK4: Adentylate kinase (ITP) | AMP + ITP <=> ADP + IDP | cytosol | - | WP_017033189.1 | -
NTP10: Nucleoside-triphosphatase (ITP) | H2O + ITP => H+ + IDP + Phosphate | cytosol | 3.6.1.5 | WP_017035390.1 or WP_017039775.1 | -
NTPP9: Nucleoside triphosphate pyrophosphorylase (itp) | H2O + ITP => H+ + IMP + Diphosphate | cytosol | 3.6.1.8 | WP_017034531.1 | -
NTD11: 5'-nucleotidase (IMP) | H2O + IMP => Inosine + Phosphate | cytosol | 3.1.3.5 | WP_017034463.1 or WP_017040617.1 | -
INSH: Inosine hydrolase | H2O + Inosine => Hypoxanthine + D-Ribose | cytosol | 3.2.2.8 | WP_017040101.1 | -
HXPRT: Hypoxanthine phosphoribosyltransferase (Hypoxanthine) | Hypoxanthine + 5-Phospho-alpha-D-ribose 1-diphosphate => IMP + Diphosphate | cytosol | 2.4.2.8 | WP_017035048.1 or WP_017036668.1 | -
PUNP5: Purine-nucleoside phosphorylase (Inosine) | Inosine + Phosphate <=> Hypoxanthine + Alpha-D-Ribose 1-phosphate | cytosol | 2.4.2.15 | WP_017040337.1 | -
PUNP6: Purine-nucleoside phosphorylase (Deoxyinosine) | Deoxyinosine + Phosphate <=> 2-Deoxy-D-ribose 1-phosphate + Hypoxanthine | cytosol | 2.4.2.4 | WP_017040337.1 | -
DURIPP: Deoxyuridine phosphorylase | Deoxyuridine + Phosphate <=> 2-Deoxy-D-ribose 1-phosphate + Uracil | cytosol | 2.4.2.4 | WP_017035773.1 or WP_017040337.1 | -
PUNP2: Purine-nucleoside phosphorylase (Deoxyadenosine) | Deoxyadenosine + Phosphate <=> 2-Deoxy-D-ribose 1-phosphate + Adenine | cytosol | 2.4.2.1 | WP_017040337.1 | -
PUNP4: Purine-nucleoside phosphorylase (Deoxyguanosine) | Deoxyguanosine + Phosphate <=> 2-Deoxy-D-ribose 1-phosphate + Guanine | cytosol | 2.4.2.4 | WP_017040337.1 | -
TMDPP: Thymidine phosphorylase | Phosphate + Thymidine <=> 2-Deoxy-D-ribose 1-phosphate + Thymine | cytosol | 2.4.2.4 | WP_017035773.1 | -
GUAPRT: Guanine phosphoribosyltransferase | Guanine + 5-Phospho-alpha-D-ribose 1-diphosphate => GMP + Diphosphate | cytosol | 2.4.2.8 | WP_017035048.1 or WP_017036668.1 | -
GK1: Guanylate kinase (GMP:ATP) | ATP + GMP <=> ADP + GDP | cytosol | 2.7.4.8 | WP_017036307.1 | -
NTD9: 5'-nucleotidase (GMP) | GMP + H2O => Guanosine + Phosphate | cytosol | 3.1.3.5 | WP_017034463.1 or WP_017040617.1 or WP_017041405.1 | -
GSNK: Guanosine kinase | ATP + Guanosine => ADP + GMP + H+ | cytosol | 2.7.1.73 | WP_017034902.1 | -
PUNP3: Purine-nucleoside phosphorylase (Guanosine) | Guanosine + Phosphate <=> Guanine + Alpha-D-Ribose 1-phosphate | cytosol | 2.4.2.15 | WP_017040337.1 | -
PUNP1: Purine-nucleoside phosphorylase (Adenosine) | Adenosine + Phosphate <=> Adenine + Alpha-D-Ribose 1-phosphate | cytosol | 2.4.2.1 | WP_017040337.1 | -
ADPT: Adenine phosphoribosyltransferase | Adenine + 5-Phospho-alpha-D-ribose 1-diphosphate => AMP + Diphosphate | cytosol | 2.4.2.8 | WP_017035227.1 | -
PUNP7: Purine-nucleoside phosphorylase (Xanthosine) | Phosphate + Xanthosine <=> Alpha-D-Ribose 1-phosphate + Xanthine | cytosol | 2.4.2.1 | WP_017040337.1 | -
PYNP2r: Pyrimidine-nucleoside phosphorylase (uracil) | Phosphate + Uridine <=> Alpha-D-Ribose 1-phosphate + Uracil | cytosol | 2.4.2.3 | WP_017038707.1 | -
UPPRT: Uracil phosphoribosyltransferase | 5-Phospho-alpha-D-ribose 1-diphosphate + Uracil => Diphosphate + UMP | cytosol | 2.4.2.9 | WP_017035097.1 | -
NTD2: 5'-nucleotidase (UMP) | H2O + UMP => Phosphate + Uridine | cytosol | 3.1.3.5 | WP_017034463.1 or WP_017035842.1 or WP_017040617.1 or WP_017041405.1 | -
URIK2: Uridine kinase (GTP:Uridine) | GTP + Uridine => GDP + H+ + UMP | cytosol | 2.7.1.48 | WP_017033144.1 | -
UMPK: UMP kinase | ATP + UMP <=> ADP + UDP | cytosol | 2.7.4.4 | WP_017035066.1 or WP_017038954.1 | -
XAND: Xanthine dehydrogenase | H2O + NAD+ + Xanthine => H+ + NADH + Urate | cytosol | 1.17.1.4 | WP_017039409.1 | -
XPPT: Xanthine phosphoribosyltransferase | 5-Phospho-alpha-D-ribose 1-diphosphate + Xanthine => Diphosphate + Xanthosine 5'-phosphate | cytosol | 2.4.2.8 | WP_017035048.1 | -
NTD10: 5'-nucleotidase (XMP) | H2O + Xanthosine 5'-phosphate => Phosphate + Xanthosine | cytosol | 3.1.3.5 | WP_017034463.1 or WP_017040617.1 or WP_017041405.1 | -
XTSNH: Xanthosine hydrolase | H2O + Xanthosine => D-Ribose + Xanthine | cytosol | 3.2.2.1 | WP_017040101.1 | -
INSK: Insosine kinase | ATP + Inosine => ADP + H+ + IMP | cytosol | 2.7.1.73 | WP_017034902.1 | -
CYTK1: Cytidylate kinase (CMP) | ATP + CMP <=> ADP + CDP | cytosol | 2.7.4.25 | WP_017038954.1 | -
NDPK3: Nucleoside-diphosphate kinase (ATP:CDP) | ATP + CDP <=> ADP + CTP | cytosol | 2.7.4.6 | WP_017033189.1 or WP_017041162.1 | -
NTP5: Nucleoside-triphosphatase (CTP) | CTP + H2O => CDP + H+ + Phosphate | cytosol | 3.6.1.5 | WP_017035390.1 | -
RNDR3: Ribonucleoside-diphosphate reductase (CDP) | CDP + Reduced thioredoxin => DCDP + H2O + Oxidized thioredoxin | cytosol | 1.17.4.1 | WP_017036005.1 or WP_017036604.1 or (WP_017038909.1 and WP_017040758.1) or (WP_017036005.1 and WP_017038909.1 and WP_017040758.1) or (WP_017036604.1 and WP_017038909.1 and WP_017040758.1) | -
CYTK2: Cytidylate kinase (dCMP) | ATP + DCMP <=> ADP + DCDP | cytosol | 2.7.4.25 | WP_017038954.1 | -
NDPK7: Nucleoside-diphosphate kinase (ATP:dCDP) | ATP + DCDP <=> ADP + DCTP | cytosol | 2.7.4.6 | WP_017033189.1 or WP_017041162.1 | -
NTPP3: Nucleoside triphosphate pyrophosphorylase (dctp) | DCTP + H2O => DCMP + H+ + Diphosphate | cytosol | 3.6.1.65 | WP_017041012.1 | -
NTD3: 5'-nucleotidase (dCMP) | DCMP + H2O => Deoxycytidine + Phosphate | cytosol | 3.1.3.89 | WP_017034463.1 or WP_017040180.1 or WP_017040617.1 or WP_017041405.1 | -
DCYTD: Deoxycytidine deaminase | Deoxycytidine + H+ + H2O => Deoxyuridine + Ammonium | cytosol | 3.5.4.5 | WP_017038485.1 | -
DURIK1: Deoxyuridine kinase (ATP:Deoxyuridine) | ATP + Deoxyuridine => ADP + DUMP + H+ | cytosol | 2.7.1.21 | WP_026026762.1 | -
NTD1: 5'-nucleotidase (dUMP) | DUMP + H2O => Deoxyuridine + Phosphate | cytosol | 3.1.3.89 | WP_017034463.1 or WP_017035842.1 or WP_017040180.1 or WP_017040617.1 or WP_017041405.1 | -
TMDS: Thymidylate synthase | DUMP + 5,10-Methylenetetrahydrofolate => 7,8-Dihydrofolate + DTMP | cytosol | 2.1.1.45 | WP_017035469.1 or WP_017040168.1 | -
DTMPK: DTMP kinase | ATP + DTMP <=> ADP + DTDP | cytosol | 2.7.4.9 | WP_017040505.1 | -
NDPK4: Nucleoside-diphosphate kinase (ATP:dTDP) | ATP + DTDP <=> ADP + DTTP | cytosol | 2.7.4.6 | WP_017033189.1 or WP_017041162.1 | -
NTPP7: Nucleoside triphosphate pyrophosphorylase (dttp) | DTTP + H2O => DTMP + H+ + Diphosphate | cytosol | 3.6.1.19 | WP_017041012.1 | -
NTD5: 5'-nucleotidase (dTMP) | DTMP + H2O => Phosphate + Thymidine | cytosol | 3.1.3.89 | WP_017034463.1 or WP_017035842.1 or WP_017040180.1 or WP_017040617.1 or WP_017041405.1 | -
TMDK1: Thymidine kinase (ATP:thymidine) | ATP + Thymidine => ADP + DTMP + H+ | cytosol | 2.7.1.21 | WP_026026762.1 | -
URIDK2r: Uridylate kinase (dUMP) | ATP + DUMP <=> ADP + DUDP | cytosol | 2.7.4.9 | WP_017035066.1 | -
NDPK6: Nucleoside-diphosphate kinase (ATP:dUDP) | ATP + DUDP <=> ADP + DUTP | cytosol | 2.7.4.6 | WP_017033189.1 or WP_017041162.1 | -
NTPP4: Nucleoside triphosphate pyrophosphorylase (ctp) | CTP + H2O => CMP + H+ + Diphosphate | cytosol | 3.6.1.8 | WP_017041012.1 | -
RNTR3: Ribonucleoside triphosphate reductase  CTP | CTP + Reduced thioredoxin => DCTP + H2O + Oxidized thioredoxin | cytosol | 1.17.4.2 | WP_026026638.1 | -
RNTR3c: Ribonucleoside-triphosphate reductase (CTP) (flavodoxin) | CTP + Flavodoxin (reduced) - obsolete => DCTP + H2O + Flavodoxin (oxidized) - obsolete | cytosol | - | (WP_017033179.1 and WP_026026638.1) or (WP_017036659.1 and WP_026026638.1) | -
RNTR3c2: Ribonucleoside-triphosphate reductase (CTP) (flavodoxin) | CTP + 2 Flavodoxin reduced + 2 H+ => DCTP + 2 Flavodoxin semi oxidized + H2O | cytosol | - | (WP_017033179.1 and WP_026026638.1) or (WP_017036659.1 and WP_026026638.1) | -
DGUNC: Diguanylate cyclase | 2 GTP => 2 Diphosphate + Cyclic diguanosine monophosphate | cytosol | - | WP_017033831.1 or WP_017034220.1 or WP_017035486.1 or WP_017035512.1 or WP_017036812.1 or WP_017037976.1 or WP_017039072.1 or WP_017039870.1 or WP_017039871.1 or WP_017039918.1 or WP_017040773.1 or WP_017040912.1 or WP_017041207.1 or WP_017041469.1 or WP_017041523.1 or WP_017041583.1 or WP_017041584.1 or WP_017041819.1 | -
GTPHs: GTP amine hydrolysis (spontaneous) | GTP + H+ + H2O => Ammonium + XTP | cytosol | - | none (spontaneous) | -
NTPP11: Nucleoside triphosphate pyrophosphorylase (xtp) | H2O + XTP => H+ + Diphosphate + Xanthosine 5'-phosphate | cytosol | 3.6.1.66 | WP_017034531.1 | -
GUACYC: Guanylate cyclase | GTP => 3',5'-Cyclic GMP + Diphosphate | cytosol | 4.6.1.2 | WP_017040907.1 | -
PDE4: 3',5'-cyclic-nucleotide phosphodiesterase | 3',5'-Cyclic GMP + H2O => GMP + H+ | cytosol | 3.1.4.35 | WP_017035542.1 or WP_017039684.1 or WP_017041042.1 or WP_017041675.1 or WP_017041949.1 | -
LDGUNPD: Linear diguanylate phosphodiesterase | H2O + 5-Phosphoguanylyl(3->5)guanosine => 2 GMP + H+ | cytosol | - | - | -
NDPK1: Nucleoside-diphosphate kinase (ATP:GDP) | ATP + GDP <=> ADP + GTP | cytosol | 2.7.4.6 | WP_017033189.1 or WP_017041162.1 | -
NDPK2: Nucleoside-diphosphate kinase (ATP:UDP) | ATP + UDP <=> ADP + UTP | cytosol | 2.7.4.6 | WP_017033189.1 or WP_017041162.1 | -
NTPP8: Nucleoside triphosphate pyrophosphorylase (utp) | H2O + UTP => H+ + Diphosphate + UMP | cytosol | 3.6.1.8 | WP_017041012.1 | -
RNTR4: Ribonucleoside triphosphate reductase  UTP | Reduced thioredoxin + UTP => DUTP + H2O + Oxidized thioredoxin | cytosol | 1.17.4.2 | WP_026026638.1 | -
RNTR4c: Ribonucleoside-triphosphate reductase (UTP) (flavodoxin) | UTP + Flavodoxin (reduced) - obsolete => DUTP + H2O + Flavodoxin (oxidized) - obsolete | cytosol | - | (WP_017033179.1 and WP_026026638.1) or (WP_017036659.1 and WP_026026638.1) | -
RNTR4c2: Ribonucleoside-triphosphate reductase (UTP) (flavodoxin) | 2 Flavodoxin reduced + 2 H+ + UTP => DUTP + 2 Flavodoxin semi oxidized + H2O | cytosol | - | (WP_017033179.1 and WP_026026638.1) or (WP_017036659.1 and WP_026026638.1) | -
NNATr: Nicotinate-nucleotide adenylyltransferase | ATP + H+ + Nicotinate D-ribonucleotide <=> Deamino-NAD+ + Diphosphate | cytosol | 2.7.7.18 | WP_017040462.1 | -
NTD10pp: 5'-nucleotidase (XMP) | H2O + Xanthosine 5'-phosphate => Phosphate + Xanthosine | periplasm | 3.1.3.5 | WP_017034463.1 | -
NTD11pp: 5'-nucleotidase (IMP) | H2O + IMP => Inosine + Phosphate | periplasm | 3.1.3.5 | WP_017034463.1 | -
NTD12pp: 5'-nucleotidase (dIMP) (periplasm) | DIMP + H2O => Deoxyinosine + Phosphate | periplasm | - | WP_017034463.1 | -
NTD1pp: 5'-nucleotidase (dUMP) | DUMP + H2O => Deoxyuridine + Phosphate | periplasm | 3.1.3.89 | WP_017034463.1 | -
NTD2pp: 5'-nucleotidase (UMP) | H2O + UMP => Phosphate + Uridine | periplasm | 3.1.3.5 | WP_017034463.1 | -
NTD3pp: 5'-nucleotidase (dCMP) | DCMP + H2O => Deoxycytidine + Phosphate | periplasm | 3.1.3.89 | WP_017034463.1 | -
NTD4: 5'-nucleotidase (CMP) | CMP + H2O => Cytidine + Phosphate | cytosol | 3.1.3.91 | WP_017034463.1 or WP_017040617.1 or WP_017041405.1 | -
CYTD: Cytidine deaminase | Cytidine + H+ + H2O => Ammonium + Uridine | cytosol | 3.5.4.5 | WP_017038485.1 | -
CYTDK2: Cytidine kinase (GTP) | Cytidine + GTP => CMP + GDP + H+ | cytosol | 2.7.1.48 | WP_017033144.1 | -
NTD4pp: 5'-nucleotidase (CMP) | CMP + H2O => Cytidine + Phosphate | periplasm | 3.1.3.91 | WP_017034463.1 | -
NTD5pp: 5'-nucleotidase (dTMP) | DTMP + H2O => Phosphate + Thymidine | periplasm | 3.1.3.89 | WP_017034463.1 | -
NTD6pp: 5'-nucleotidase (dAMP) | DAMP + H2O => Deoxyadenosine + Phosphate | periplasm | 3.1.3.89 | WP_017034463.1 | -
NTD7: 5'-nucleotidase (AMP) | AMP + H2O => Adenosine + Phosphate | cytosol | 3.1.3.5 | WP_017034463.1 or WP_017040617.1 or WP_017041405.1 | -
ADA: Adenosine deaminase | Adenosine + H+ + H2O => Inosine + Ammonium | cytosol | 3.5.4.4 | WP_017039476.1 | -
ADNK1: Adenosine kinase | Adenosine + ATP => ADP + AMP + H+ | cytosol | 2.7.1.74 | WP_017033189.1 | -
NTD7pp: 5'-nucleotidase (AMP) | AMP + H2O => Adenosine + Phosphate | periplasm | 3.1.3.5 | WP_017034463.1 | -
NTD8pp: 5'-nucleotidase (dGMP) | DGMP + H2O => Deoxyguanosine + Phosphate | periplasm | 3.1.3.89 | WP_017034463.1 | -
NTD9pp: 5'-nucleotidase (GMP) | GMP + H2O => Guanosine + Phosphate | periplasm | 3.1.3.5 | WP_017034463.1 | -
NTP3: Nucleoside-triphosphatase (GTP) | GTP + H2O => GDP + H+ + Phosphate | cytosol | 3.6.5.6 | WP_017035390.1 | -
NTPP2: Nucleoside triphosphate pyrophosphorylase (gtp) | GTP + H2O => GMP + H+ + Diphosphate | cytosol | 3.6.1.8 | WP_017035506.1 or WP_017041012.1 | -
NTPP6: Nucleoside triphosphate pyrophosphorylase (atp) | ATP + H2O => AMP + H+ + Diphosphate | cytosol | 3.6.1.8 | WP_017041012.1 | -
NTPTP2: Nucleoside triphosphate tripolyhydrolase | GTP + H2O => Guanosine + Inorganic triphosphate | cytosol | - | WP_017040179.1 | -
RNDR1: Ribonucleoside-diphosphate reductase (ADP) | ADP + Reduced thioredoxin => DADP + H2O + Oxidized thioredoxin | cytosol | 1.17.4.1 | WP_017036005.1 or WP_017036604.1 or (WP_017038909.1 and WP_017040758.1) or (WP_017036005.1 and WP_017038909.1 and WP_017040758.1) or (WP_017036604.1 and WP_017038909.1 and WP_017040758.1) | -
DADK: Deoxyadenylate kinase | ATP + DAMP <=> ADP + DADP | cytosol | 2.7.4.3 | WP_017033189.1 or WP_017041439.1 | -
NDPK8: Nucleoside-diphosphate kinase (ATP:dADP) | ATP + DADP <=> ADP + DATP | cytosol | 2.7.4.6 | WP_017033189.1 or WP_017041162.1 | -
DATPHs: DATP amine hydrolysis (spontaneous) | DATP + H+ + H2O => DITP + Ammonium | cytosol | - | none (spontaneous) | -
NTPP10: Nucleoside triphosphate pyrophosphorylase (ditp) | DITP + H2O => DIMP + H+ + Diphosphate | cytosol | 3.6.1.66 | WP_017034531.1 | -
NTD12: 5'-nucleotidase (dIMP) | DIMP + H2O => Deoxyinosine + Phosphate | cytosol | - | WP_017040180.1 or WP_017040617.1 | -
NTPP5: Nucleoside triphosphate pyrophosphorylase (datp) | DATP + H2O => DAMP + H+ + Diphosphate | cytosol | 3.6.1.19 | WP_017041012.1 | -
NTD6: 5'-nucleotidase (dAMP) | DAMP + H2O => Deoxyadenosine + Phosphate | cytosol | 3.1.3.89 | WP_017034463.1 or WP_017040180.1 or WP_017040617.1 or WP_017041405.1 | -
DADA: Deoxyadenosine deaminase | Deoxyadenosine + H+ + H2O => Deoxyinosine + Ammonium | cytosol | 3.5.4.4 | WP_017039476.1 | -
RNDR2: Ribonucleoside-diphosphate reductase (GDP) | GDP + Reduced thioredoxin => DGDP + H2O + Oxidized thioredoxin | cytosol | 1.17.4.1 | WP_017036005.1 or WP_017036604.1 or (WP_017038909.1 and WP_017040758.1) or (WP_017036005.1 and WP_017038909.1 and WP_017040758.1) or (WP_017036604.1 and WP_017038909.1 and WP_017040758.1) | -
DGK1: Deoxyguanylate kinase (dGMP:ATP) | ATP + DGMP <=> ADP + DGDP | cytosol | 2.7.4.8 | WP_017036307.1 | -
NDPK5: Nucleoside-diphosphate kinase (ATP:dGDP) | ATP + DGDP <=> ADP + DGTP | cytosol | 2.7.4.6 | WP_017033189.1 or WP_017041162.1 | -
NTPP1: Nucleoside triphosphate pyrophosphorylase (dgtp) | DGTP + H2O => DGMP + H+ + Diphosphate | cytosol | 3.6.1.19 | WP_017035506.1 or WP_017041012.1 | -
NTD8: 5'-nucleotidase (dGMP) | DGMP + H2O => Deoxyguanosine + Phosphate | cytosol | 3.1.3.89 | WP_017034463.1 or WP_017040180.1 or WP_017040617.1 or WP_017041405.1 | -
NTPTP1: Nucleoside triphosphate tripolyhydrolase | DGTP + H2O => Deoxyguanosine + Inorganic triphosphate | cytosol | 3.1.5.1 | WP_017040179.1 | -
RNDR4: Ribonucleoside-diphosphate reductase (UDP) | Reduced thioredoxin + UDP => DUDP + H2O + Oxidized thioredoxin | cytosol | 1.17.4.1 | WP_017036005.1 or WP_017036604.1 or (WP_017038909.1 and WP_017040758.1) or (WP_017036005.1 and WP_017038909.1 and WP_017040758.1) or (WP_017036604.1 and WP_017038909.1 and WP_017040758.1) | -
RNTR1: Ribonucleoside triphosphate reductase  ATP | ATP + Reduced thioredoxin => DATP + H2O + Oxidized thioredoxin | cytosol | 1.17.4.2 | WP_026026638.1 | -
RNTR1c: Ribonucleoside-triphosphate reductase (ATP) (flavodoxin) | ATP + Flavodoxin (reduced) - obsolete => DATP + H2O + Flavodoxin (oxidized) - obsolete | cytosol | - | (WP_017033179.1 and WP_026026638.1) or (WP_017036659.1 and WP_026026638.1) | -
RNTR1c2: Ribonucleoside-triphosphate reductase (ATP) (flavodoxin) | ATP + 2 Flavodoxin reduced + 2 H+ => DATP + 2 Flavodoxin semi oxidized + H2O | cytosol | - | (WP_017033179.1 and WP_026026638.1) or (WP_017036659.1 and WP_026026638.1) | -
RNTR2: Ribonucleoside triphosphate reductase  GTP | GTP + Reduced thioredoxin => DGTP + H2O + Oxidized thioredoxin | cytosol | 1.17.4.2 | WP_026026638.1 | -
RNTR2c: Ribonucleoside-triphosphate reductase (GTP) (flavodoxin) | GTP + Flavodoxin (reduced) - obsolete => DGTP + H2O + Flavodoxin (oxidized) - obsolete | cytosol | - | (WP_017033179.1 and WP_026026638.1) or (WP_017036659.1 and WP_026026638.1) | -
RNTR2c2: Ribonucleoside-triphosphate reductase (GTP) (flavodoxin) | 2 Flavodoxin reduced + GTP + 2 H+ => DGTP + 2 Flavodoxin semi oxidized + H2O | cytosol | - | (WP_017033179.1 and WP_026026638.1) or (WP_017036659.1 and WP_026026638.1) | -

Genes: WP_017036055.1, WP_017039476.1, WP_017033189.1, WP_017036836.1, WP_017040907.1, WP_017040976.1, WP_017035227.1, WP_017040721.1, WP_017039573.1, WP_017038485.1, WP_017033144.1, WP_017038954.1, WP_017041439.1, WP_017036307.1, WP_017033831.1, WP_017034220.1, WP_017035486.1, WP_017035512.1, WP_017036812.1, WP_017037976.1, WP_017039072.1, WP_017039870.1, WP_017039871.1, WP_017039918.1, WP_017040773.1, WP_017040912.1, WP_017041207.1, WP_017041469.1, WP_017041523.1, WP_017041583.1, WP_017041584.1, WP_017041819.1, WP_017040505.1, WP_026026762.1, WP_017035773.1, WP_017040337.1, WP_017034902.1, WP_017035048.1, WP_017036668.1, WP_017040101.1, WP_017041162.1, WP_017040462.1, WP_017034463.1, WP_017035842.1, WP_017040180.1, WP_017040617.1, WP_017041405.1, WP_017035390.1, WP_017039775.1, WP_017035506.1, WP_017041012.1, WP_017034531.1, WP_017040179.1, WP_017035542.1, WP_017039684.1, WP_017040892.1, WP_017041042.1, WP_017041675.1, WP_017041949.1, WP_017038707.1, WP_017036005.1, WP_017036604.1, WP_017038909.1, WP_017040758.1, WP_026026638.1, WP_017033179.1, WP_017036659.1, WP_017035469.1, WP_017040168.1, WP_017035066.1, WP_017035097.1, WP_017039409.1